A KEGG organism pathway
Organism: Salmonella enterica subsp. enterica serovar Paratyphi B (Prokaryotes > Bacteria > Enterobacteria > Salmonella)
Derived from the reference map by orthology, which does not show that the pathway is active here.

Interactions and regulation (reference wiring, genes placed by orthology)
- SPAB_02464 [ipgD] activates 1-Phosphatidyl-1D-myo-inositol 5-phosphate.

Genes
- SPAB_01193: hypothetical protein [K02406]
- SPAB_03439: hypothetical protein [K02406]
- SPAB_01919: hypothetical protein [K03221]
- SPAB_03574: hypothetical protein [K03221]
- SPAB_00028: hypothetical protein [K07345]
- SPAB_00032: hypothetical protein [K07345]
- SPAB_00216: hypothetical protein [K07345]
- SPAB_00232: hypothetical protein [K07345]
- SPAB_03261: hypothetical protein [K07345]
- SPAB_04519: hypothetical protein [K07345]
- SPAB_04523: hypothetical protein [K07345]
- SPAB_05769: hypothetical protein [K07345]
- SPAB_05773: hypothetical protein [K07345]
- SPAB_02464: hypothetical protein [K13085; EC 3.1.3.78]
- SPAB_03584: hypothetical protein [K13284]
- SPAB_03588: hypothetical protein [K13285]
- SPAB_03587: hypothetical protein [K13286]
- SPAB_03585: hypothetical protein [K13287]
- SPAB_03573: hypothetical protein [K22487]

The pathway described above: Shigellosis - Salmonella enterica subsp. enterica serovar Paratyphi B
KEGG pathway spq05131
Class: Human Diseases > Infectious disease: bacterial

Shigellosis, or bacillary dysentery, is an intestinal infection caused by Shigella, a genus of enterobacteria. Shigella are potential food-borne pathogens that are capable of colonizing the intestinal epithelium by exploiting epithelial-cell functions and circumventing the host innate immune response. During basolateral entry into the host-cell cytoplasm, Shigella deliver a subset of effectors into the host cells through the type III secretion system. The effectors induce membrane ruffling through the stimulation of the Rac1-WAVE-Arp2/3 pathway, enabling bacterial entry into the epithelial cells. During multiplication within the cells, Shigella secrete another subset of effectors. VirG induces actin polymerization at one pole of the bacteria, allowing the bacteria to spread intracellularly and to infect adjacent cells. OspF, OspG and IpaH(9.8) downregulate the production of proinflammatory cytokines such as IL-8, helping bacteria circumvent the innate immune response.
